One subsystem of AGORA2 Escherichia coli 96 0939, a genome-scale metabolic model of Escherichia coli 96 0939, version 2.01: 6 reactions and 2 genes.

1. 7-alpha-hydroxysteroid dehydrogenase
   Cholate + NAD+ <-> 3alpha,12alpha-Dihydroxy-7-oxo-5beta-cholanate + H+ + NADH  (cytosol)

2. 7-alpha hydroxysteroid dehydrogenase, NAD+ dependent, cholate specific, periplasmatic
   Cholate [periplasm] + NAD+ [cytosol] <-> 3alpha,12alpha-Dihydroxy-7-oxo-5beta-cholanate [periplasm] + H+ [cytosol] + NADH [cytosol]

3. 7-alpha hydroxysteroid dehydrogenase, NAD+ dependent, chenodeoxycholate specific, periplasmatic
   chenodeoxycholate [periplasm] + NAD+ [cytosol] <-> 7-Dehydrochenodeoxycholate [periplasm] + H+ [cytosol] + NADH [cytosol]

4. Glycodeoxycholate hydrolysis by bile salt hydrolase (EC 3.5.1.24), periplasmatic
   Glycodeoxycholic Acid + H2O -> deoxycholic acid + Glycine + H+  (periplasm)

5. rxn03289
   3alpha,7alpha,12alpha,24-Tetrahydroxy-5beta-cholestanoyl-CoA + NAD+ <-> 3alpha,7alpha,12alpha-trihydroxy-24-oxo-5beta-cholestan-26-oyl-CoA(4-) + H+ + NADH  (cytosol)
   Genes: BE40_RS10260 or BE40_RS02630

6. Taurodeoxycholate hydrolysis by bile salt hydrolase (EC 3.5.1.24), periplasmatic
   H2O + Taurodeoxycholic acid -> deoxycholic acid + Taurine  (periplasm)

Genes: BE40_RS10260, BE40_RS02630

Subsystem: Bile acid metabolism